KBase model GCF_000949425.1: Galactose metabolism
Organism: Paenibacillus sp. IHBB 10380
5 reactions and 9 genes.
The model file names no subsystems; reactions are grouped by the subsystem or pathway that their identifiers have in BiGG, VMH, KEGG or MetaCyc, so a group may be only a fragment of its pathway.

- ATP + D-Tagatose 6-phosphate ⇌ ADP + H+ + D-Tagatose 1,6-biphosphate in the cytosol. ATP:D-tagatose-6-phosphate 1-phosphotransferase (EC 2.7.1.11, 2.7.1.144, 2.7.1.56), encoded by UB51_RS20445 or UB51_RS14320. KEGG R03236.
- UDP-glucose ⇌ UDP-galactose in the cytosol. UDPglucose 4-epimerase (EC 5.1.3.2), encoded by UB51_RS02740 and UB51_RS01975. KEGG R00291.
- UTP + D-Galactose 1-phosphate ⇌ PPi + UDP-galactose in the cytosol. UTP:alpha-D-galactose-1-phosphate uridylyltransferase (EC 2.7.7.10), encoded by UB51_RS26185. KEGG R00502.
- H2O + Sucrose → D-Glucose + D-Fructose in the cytosol. sucrose glucohydrolase (EC 3.2.1.10, 3.2.1.20, 3.2.1.48), encoded by UB51_RS17395 and UB51_RS25705. KEGG R06087.
- ATP + Galactose ⇌ ADP + H+ + D-Galactose 1-phosphate in the cytosol. ATP:D-galactose 1-phosphotransferase (EC 2.7.1.6), encoded by UB51_RS26180 and UB51_RS26175. KEGG R01092.